Reactions with no subsystem in Dactylococcopsis salina PCC 8305 (part 1 of 2)
Subsystem of KBase model GCF_000317615.1, a genome-scale metabolic model of Dactylococcopsis salina PCC 8305. It holds 203 reactions and 196 genes.

reaction | equation | compartment | EC | gene rule | PMID
FACOAL160(ISO) | ATP + CoA + fa6 -> PPi + AMP + fa6coa | cytosol | 6.2.1.3 | DACSA_RS11995 and DACSA_RS17145 | -
isohexadecanoyl-1-acylglycerol-3-phosphate O-acyltransferase | fa6coa + 1-isohexadecanoyl-sn-glycerol 3-phosphate -> CoA + H+ + 1,2-diisohexadecanoyl-sn-glycerol 3-phosphate | cytosol | 2.3.1.51 | DACSA_RS06460 and DACSA_RS06990 | -
isohexadecanoyl-phosphatidate cytidylyltransferase | CTP + 1,2-diisohexadecanoyl-sn-glycerol 3-phosphate <-> PPi + H+ + CDP-1,2-diisohexadecanoylglycerol | cytosol | 2.7.7.41 | DACSA_RS12500 | -
isohexadecanoyl-CDPdiacylglycerol:sn-glycerol-3-phosphate 3-phosphatidyltransferase | Glycerol-3-phosphate + CDP-1,2-diisohexadecanoylglycerol <-> CMP + Diisohexadecanoylphosphatidylglycerophosphate | cytosol | 2.7.8.5 | DACSA_RS00985 | -
isohexadecanoyl-Diacylglycerol kinase | ATP + 1,2-Diisohexadecanoyl-sn-glycerol <-> ADP + 1,2-diisohexadecanoyl-sn-glycerol 3-phosphate | cytosol | 2.7.1.107 | DACSA_RS05770 | -
isohexadecanoyl-glycerol-3-phosphate O-acyltransferase | Glycerol-3-phosphate + fa6coa -> CoA + 1-isohexadecanoyl-sn-glycerol 3-phosphate | cytosol | 2.3.1.15 | DACSA_RS00980 and DACSA_RS16175 | -
14-methyl-pentadecanoyl-ACP:[acyl-carrier-protein] transferase | CoA + 2 H+ + 14-methyl-pentadecanoyl-ACP <-> fa6coa + ACP | cytosol | 2.3.1.0 | DACSA_RS16165 | -
[Acyl-carrier-protein] acetyltransferase | CoA + Myristoyl-ACP <-> Myristoyl-CoA + ACP | cytosol | - | DACSA_RS16165 | -
myristoyl-glycerol-3-phosphate O-acyltransferase | Glycerol-3-phosphate + Myristoyl-CoA -> CoA + 1-tetradecanoyl-sn-glycerol 3-phosphate | cytosol | 2.3.1.15 | DACSA_RS00980 and DACSA_RS16175 | -
myristoyl-1-acylglycerol-3-phosphate O-acyltransferase | H+ + Myristoyl-CoA + 1-tetradecanoyl-sn-glycerol 3-phosphate -> CoA + 1,2-ditetradecanoyl-sn-glycerol 3-phosphate | cytosol | 2.3.1.51 | DACSA_RS06460 and DACSA_RS06990 | -
stearyl-ACP:[acyl-carrier-protein] transferase | CoA + H+ + Octodecanoyl-ACP <-> strcoa + ACP | cytosol | 2.3.1.3 | DACSA_RS16165 | -
stearoyl-1-acylglycerol-3-phosphate O-acyltransferase | H+ + strcoa + 1-octadecanoyl-sn-glycerol 3-phosphate -> CoA + 1,2-dioctadecanoyl-sn-glycerol 3-phosphate | cytosol | 2.3.1.51 | DACSA_RS06460 and DACSA_RS06990 | -
13-methyl-tetra-decanoyl-ACP:[acyl-carrier-protein] transferase | CoA + 2 H+ + 13-methyl-tetra-decanoyl-ACP <-> fa3coa + ACP | cytosol | 2.3.1.0 | DACSA_RS16165 | -
isopentadecanoyl-glycerol-3-phosphate O-acyltransferase | Glycerol-3-phosphate + fa3coa -> CoA + 1-isopentadecanoyl-sn-glycerol 3-phosphate | cytosol | 2.3.1.15 | DACSA_RS00980 and DACSA_RS16175 | -
isopentadecanoyl-1-acylglycerol-3-phosphate O-acyltransferase | fa3coa + 1-isopentadecanoyl-sn-glycerol 3-phosphate -> CoA + H+ + 1,2-diisopentadecanoyl-sn-glycerol 3-phosphate | cytosol | 2.3.1.51 | DACSA_RS06460 and DACSA_RS06990 | -
isopentadecanoyl-Diacylglycerol kinase | ATP + 1,2-Diisopentadecanoyl-sn-glycerol <-> ADP + 1,2-diisopentadecanoyl-sn-glycerol 3-phosphate | cytosol | 2.7.1.107 | DACSA_RS05770 | -
isopentadecanoyl-phosphatidate cytidylyltransferase | CTP + 1,2-diisopentadecanoyl-sn-glycerol 3-phosphate <-> PPi + H+ + CDP-1,2-diisopentadecanoylglycerol | cytosol | 2.7.7.41 | DACSA_RS12500 | -
isopentadecanoyl-CDPdiacylglycerol:sn-glycerol-3-phosphate 3-phosphatidyltransferase | Glycerol-3-phosphate + CDP-1,2-diisopentadecanoylglycerol <-> CMP + Diisopentadecanoylphosphatidylglycerophosphate | cytosol | 2.7.8.5 | DACSA_RS00985 | -
2-methylbutanoyl-CoA:[acyl-carrier-protein] transferase | 2-Methylbutyryl-CoA + ACP <-> CoA + H+ + 2-methylbutyryl-ACP | cytosol | 2.3.1.0 | DACSA_RS16165 | -
4-methyl-3-oxo-hexanoyl-ACP:malonyl-[acyl-carrier-protein] C-acyltransferase (decarboxylating) | Malonyl-acyl-carrierprotein- + 2-methylbutyryl-ACP -> CO2 + ACP + 4-methyl-3-oxo-hexanoyl-ACP | cytosol | 2.3.1.0 | DACSA_RS08320 and DACSA_RS08190 and DACSA_RS16170 | -
2-methylpropionyl-CoA:[acyl-carrier-protein] transferase | Isobutyryl-CoA + ACP <-> CoA + H+ + isobutyryl-ACP | cytosol | 2.3.1.0 | DACSA_RS16165 | -
2-methylpropionyl-ACP:malonyl-[acyl-carrier-protein] C-acyltransferase (decarboxylating) | Malonyl-acyl-carrierprotein- + isobutyryl-ACP -> CO2 + ACP + 4-methyl-3-oxo-pentanoyl-ACP | cytosol | 2.3.1.0 | DACSA_RS08320 and DACSA_RS08190 and DACSA_RS16170 | -
14-methyl-hexa-decanoyl-ACP:[acyl-carrier-protein] transferase | CoA + 2 H+ + 14-methyl-hexa-decanoyl-ACP <-> fa12coa + ACP | cytosol | 2.3.1.0 | DACSA_RS16165 | -
anteisoheptadecanoyl-1-acylglycerol-3-phosphate O-acyltransferase | fa12coa + 1-anteisoheptadecanoyl-sn-glycerol 3-phosphate -> CoA + H+ + 1,2-dianteisoheptadecanoyl-sn-glycerol 3-phosphate | cytosol | 2.3.1.51 | DACSA_RS06460 and DACSA_RS06990 | -
anteisoheptadecanoyl-Diacylglycerol kinase | ATP + 1,2-Dianteisoheptadecanoyl-sn-glycerol <-> ADP + 1,2-dianteisoheptadecanoyl-sn-glycerol 3-phosphate | cytosol | 2.7.1.107 | DACSA_RS05770 | -
anteisoheptadecanoyl-phosphatidate cytidylyltransferase | CTP + 1,2-dianteisoheptadecanoyl-sn-glycerol 3-phosphate <-> PPi + H+ + CDP-1,2-dianteisoheptadecanoylglycerol | cytosol | 2.7.7.41 | DACSA_RS12500 | -
anteisoheptadecanoyl-CDPdiacylglycerol:sn-glycerol-3-phosphate 3-phosphatidyltransferase | Glycerol-3-phosphate + CDP-1,2-dianteisoheptadecanoylglycerol <-> CMP + Dianteisoheptadecanoylphosphatidylglycerophosphate | cytosol | 2.7.8.5 | DACSA_RS00985 | -
anteisoheptadecanoyl-Phosphatidylglycerophosphate phosphohydrolase | H2O + Dianteisoheptadecanoylphosphatidylglycerophosphate -> Phosphate + H+ + Dianteisoheptadecanoylphosphatidylglycerol | cytosol | 3.1.3.27 | - | -
anteisoheptadecanoyl-cardiolipin synthase | 2 Dianteisoheptadecanoylphosphatidylglycerol -> Glycerol + Anteisoheptadecanoylcardiolipin (B. subtilis) | cytosol | - | - | -
GramNegativeBiomass auto biomass | 35.5403 H2O + 40.1102 ATP + 0.00309647 NAD + 0.00309647 NADP + 0.00309647 CoA + 0.00309647 FAD + 0.00309647 Pyridoxal phosphate + 0.00309647 S-Adenosyl-L-methionine + 0.219088 L-Glutamate + 0.00309647 Heme + 0.00309647 Mn2+ + 0.50987 Glycine + 0.00309647 Zn2+ + 0.427934 L-Alanine + 0.135407 GTP + 0.285438 L-Lysine + 0.200831 L-Aspartate + 0.00309647 GSH + 0.00309647 Sulfate + 0.246697 L-Arginine + 0.0841036 CTP + 0.219088 L-Glutamine + 0.179456 L-Serine + 0.00309647 TPP + 0.00309647 Cu2+ + 0.127801 L-Methionine + 0.0908319 UTP + 0.00309647 Ca2+ + 0.0472019 L-Tryptophan + 0.154519 L-Phenylalanine + 0.120677 L-Tyrosine + 0.0761465 L-Cysteine + 0.00309647 Tetrahydrofolate + 0.00309647 Cl- + 0.375389 L-Leucine + 0.0184573 dATP + 0.00309647 Putrescine + 0.0792636 L-Histidine + 0.184355 L-Proline + 0.200831 L-Asparagine + 0.00309647 Co2+ + 0.352233 L-Valine + 0.211073 L-Threonine + 0.00309647 Calomide + 0.00309647 10-Formyltetrahydrofolate + 0.00309647 K+ + 0.00309647 Riboflavin + 0.0135866 dGTP + 0.00309647 Mg + 0.00309647 Spermidine + 0.241799 L-Isoleucine + 0.00309647 5-Methyltetrahydrofolate + 0.0135866 dCTP + 0.0184573 TTP + 0.00309647 Siroheme + 0.0250106 Bactoprenyl diphosphate + 0.00309647 Fe2+ + 0.00309647 fe3 + 0.00309647 ACP + 0.00309647 2-Demethylmenaquinone 8 + 0.0250106 core oligosaccharide lipid A + 0.00309647 Menaquinone 8 + 0.010648 phosphatidylethanolamine dioctadecanoyl + 0.010648 Phosphatidylglycerol dioctadecanoyl + 0.00309647 Ubiquinone-8 + 0.0250106 Peptidoglycan polymer (n subunits) + 0.010648 Diisoheptadecanoylphosphatidylethanolamine + 0.010648 Dianteisoheptadecanoylphosphatidylethanolamine + 0.010648 Diisoheptadecanoylphosphatidylglycerol + 0.010648 Dianteisoheptadecanoylphosphatidylglycerol + 0.010648 Stearoylcardiolipin (B. subtilis) + 0.010648 Isoheptadecanoylcardiolipin (B. subtilis) + 0.010648 Anteisoheptadecanoylcardiolipin (B. subtilis) + Protein biosynthesis + DNA replication + RNA transcription -> 40 ADP + 39.9969 Phosphate + 0.484606 PPi + 40 H+ + 0.00309647 Dimethylbenzimidazole + 0.00309647 Cobinamide + Biomass + 0.00309647 apo-ACP + 0.0250106 Peptidoglycan polymer (n-1 subunits) | cytosol | - | - | -
Teichoic acid (glucose substituted) export | Prenol-45n teichoic acid-glucose substituted + Peptidoglycan polymer (n-1 subunits) <-> H+ + Undecaprenylphosphate + glycerol teichoic acid (n=45), linked, glucose substituted | cytosol | 3.6.3.40 | DACSA_RS08875 | -
Teichoic acid (unsubstituted) export | Prenol-45n teichoic acid + Peptidoglycan polymer (n-1 subunits) <-> H+ + Undecaprenylphosphate + glycerol teichoic acid (n=45), linked, unsubstituted | cytosol | 3.6.3.40 | DACSA_RS08875 | -
Teichoic acid (D-alanine substituted) export | Prenol-45n teichoic acid-alanine substituted + Peptidoglycan polymer (n-1 subunits) <-> H+ + Undecaprenylphosphate + glycerol teichoic acid (n=45), linked, D-ala substituted | cytosol | 3.6.3.40 | DACSA_RS08875 | -
Peptidoglycan subunit synthesis | Undecaprenyl-diphospho-N-acetylmuramoyl--N-acetylglucosamine-L-ala-D-glu-meso-2-6-diaminopimeloyl-D-ala-D-ala + Peptidoglycan polymer (n-1 subunits) <-> Bactoprenyl diphosphate + Peptidoglycan polymer (n subunits) | cytosol | - | DACSA_RS01300 and DACSA_RS04330 | -
anteisoheptadecanoyl-CDPdiacylglycerol-serine O-phosphatidyltransferase | L-Serine + CDP-1,2-dianteisoheptadecanoylglycerol -> CMP + 2 H+ + Dianteisoheptadecanoylphosphatidylserine | cytosol | 2.7.8.8 | - | -
anteisoheptadecanoyl-phosphatidylserine decarboxylase | 2 H+ + Dianteisoheptadecanoylphosphatidylserine -> CO2 + Dianteisoheptadecanoylphosphatidylethanolamine | cytosol | 4.1.1.65 | - | -
anteisoheptadecanoyl-glycerol-3-phosphate O-acyltransferase | Glycerol-3-phosphate + fa12coa -> CoA + 1-anteisoheptadecanoyl-sn-glycerol 3-phosphate | cytosol | 2.3.1.15 | DACSA_RS00980 and DACSA_RS16175 | -
12-methyl-tetra-decanoyl-ACP:[acyl-carrier-protein] transferase | CoA + 2 H+ + 12-methyl-tetra-decanoyl-ACP <-> fa4coa + ACP | cytosol | 2.3.1.0 | DACSA_RS16165 | -
anteisopentadecanoyl-glycerol-3-phosphate O-acyltransferase | Glycerol-3-phosphate + fa4coa -> CoA + 1-anteisopentadecanoyl-sn-glycerol 3-phosphate | cytosol | 2.3.1.15 | DACSA_RS00980 and DACSA_RS16175 | -
anteisopentadecanoyl-1-acylglycerol-3-phosphate O-acyltransferase | fa4coa + 1-anteisopentadecanoyl-sn-glycerol 3-phosphate -> CoA + H+ + 1,2-dianteisopentadecanoyl-sn-glycerol 3-phosphate | cytosol | 2.3.1.51 | DACSA_RS06460 and DACSA_RS06990 | -
anteisopentadecanoyl-phosphatidate cytidylyltransferase | CTP + 1,2-dianteisopentadecanoyl-sn-glycerol 3-phosphate <-> PPi + H+ + CDP-1,2-dianteisopentadecanoylglycerol | cytosol | 2.7.7.41 | DACSA_RS12500 | -
anteisopentadecanoyl-CDPdiacylglycerol:sn-glycerol-3-phosphate 3-phosphatidyltransferase | Glycerol-3-phosphate + CDP-1,2-dianteisopentadecanoylglycerol <-> CMP + Dianteisopentadecanoylphosphatidylglycerophosphate | cytosol | 2.7.8.5 | DACSA_RS00985 | -
anteisopentadecanoyl-Diacylglycerol kinase | ATP + 1,2-Dianteisopentadecanoyl-sn-glycerol <-> ADP + 1,2-dianteisopentadecanoyl-sn-glycerol 3-phosphate | cytosol | 2.7.1.107 | DACSA_RS05770 | -
12-methyl-tridecanoyl-ACP:[acyl-carrier-protein] transferase | CoA + 2 H+ + 12-methyl-tridecanoyl-ACP <-> fa1coa + ACP | cytosol | 2.3.1.0 | DACSA_RS16165 | -
isotetradecanoyl-1-acylglycerol-3-phosphate O-acyltransferase | fa1coa + 1-isotetradecanoyl-sn-glycerol 3-phosphate -> CoA + H+ + 1,2-diisotetradecanoyl-sn-glycerol 3-phosphate | cytosol | 2.3.1.51 | DACSA_RS06460 and DACSA_RS06990 | -
isotetradecanoyl-phosphatidate cytidylyltransferase | CTP + 1,2-diisotetradecanoyl-sn-glycerol 3-phosphate <-> PPi + H+ + CDP-1,2-diisotetradecanoylglycerol | cytosol | 2.7.7.41 | DACSA_RS12500 | -
isotetradecanoyl-CDPdiacylglycerol:sn-glycerol-3-phosphate 3-phosphatidyltransferase | Glycerol-3-phosphate + CDP-1,2-diisotetradecanoylglycerol <-> CMP + Diisotetradecanoylphosphatidylglycerophosphate | cytosol | 2.7.8.5 | DACSA_RS00985 | -
isotetradecanoyl-Diacylglycerol kinase | ATP + 1,2-Diisotetradecanoyl-sn-glycerol <-> ADP + 1,2-diisotetradecanoyl-sn-glycerol 3-phosphate | cytosol | 2.7.1.107 | DACSA_RS05770 | -
isotetradecanoyl-glycerol-3-phosphate O-acyltransferase | Glycerol-3-phosphate + fa1coa -> CoA + 1-isotetradecanoyl-sn-glycerol 3-phosphate | cytosol | 2.3.1.15 | DACSA_RS00980 and DACSA_RS16175 | -
15-methyl-hexa-decanoyl-ACP:[acyl-carrier-protein] transferase | CoA + 2 H+ + 15-methyl-hexa-decanoyl-ACP <-> fa11coa + ACP | cytosol | 2.3.1.0 | DACSA_RS16165 | -
isoheptadecanoyl-glycerol-3-phosphate O-acyltransferase | Glycerol-3-phosphate + fa11coa -> CoA + 1-isoheptadecanoyl-sn-glycerol 3-phosphate | cytosol | 2.3.1.15 | DACSA_RS00980 and DACSA_RS16175 | -
isoheptadecanoyl-1-acylglycerol-3-phosphate O-acyltransferase | fa11coa + 1-isoheptadecanoyl-sn-glycerol 3-phosphate -> CoA + H+ + 1,2-diisoheptadecanoyl-sn-glycerol 3-phosphate | cytosol | 2.3.1.51 | DACSA_RS06460 and DACSA_RS06990 | -
isoheptadecanoyl-Diacylglycerol kinase | ATP + 1,2-Diisoheptadecanoyl-sn-glycerol <-> ADP + 1,2-diisoheptadecanoyl-sn-glycerol 3-phosphate | cytosol | 2.7.1.107 | DACSA_RS05770 | -
isoheptadecanoyl-phosphatidate cytidylyltransferase | CTP + 1,2-diisoheptadecanoyl-sn-glycerol 3-phosphate <-> PPi + H+ + CDP-1,2-diisoheptadecanoylglycerol | cytosol | 2.7.7.41 | DACSA_RS12500 | -
isoheptadecanoyl-CDPdiacylglycerol:sn-glycerol-3-phosphate 3-phosphatidyltransferase | Glycerol-3-phosphate + CDP-1,2-diisoheptadecanoylglycerol <-> CMP + Diisoheptadecanoylphosphatidylglycerophosphate | cytosol | 2.7.8.5 | DACSA_RS00985 | -
isoheptadecanoyl-Phosphatidylglycerophosphate phosphohydrolase | H2O + Diisoheptadecanoylphosphatidylglycerophosphate -> Phosphate + H+ + Diisoheptadecanoylphosphatidylglycerol | cytosol | 3.1.3.27 | - | -
isoheptadecanoyl-cardiolipin synthase | 2 Diisoheptadecanoylphosphatidylglycerol -> Glycerol + Isoheptadecanoylcardiolipin (B. subtilis) | cytosol | - | - | -
isoheptadecanoyl-CDPdiacylglycerol-serine O-phosphatidyltransferase | L-Serine + CDP-1,2-diisoheptadecanoylglycerol -> CMP + 2 H+ + Diisoheptadecanoylphosphatidylserine | cytosol | 2.7.8.8 | - | -
isoheptadecanoyl-phosphatidylserine decarboxylase | 2 H+ + Diisoheptadecanoylphosphatidylserine -> CO2 + Diisoheptadecanoylphosphatidylethanolamine | cytosol | 4.1.1.65 | - | -
3-methylbutanoyl-CoA:[acyl-carrier-protein] transferase | Isovaleryl-CoA + ACP <-> CoA + H+ + isovaleryl-ACP | cytosol | 2.3.1.0 | DACSA_RS16165 | -
3-methylbutanoyl-ACP:malonyl-[acyl-carrier-protein] C-acyltransferase (decarboxylating) | Malonyl-acyl-carrierprotein- + isovaleryl-ACP -> CO2 + ACP + 5-methyl-3-oxo-hexanoyl-ACP | cytosol | 2.3.1.0 | DACSA_RS08320 and DACSA_RS08190 and DACSA_RS16170 | -
5-methyl-3-oxo-hexanoyl-ACP:NADP+ oxidoreductase | NADPH + H+ + 5-methyl-3-oxo-hexanoyl-ACP <-> NADP + 5-methyl-3-hydroxy-hexanoyl-ACP | cytosol | 1.1.1.0 | DACSA_RS02925 and DACSA_RS01765 | -
5-methyl-3-hydroxy-hexanoyl-ACP hydro-lyase | 5-methyl-3-hydroxy-hexanoyl-ACP -> H2O + 5-methyl-trans-hex-2-enoyl-ACP | cytosol | 4.2.1.0 | - | -
5-methyl-trans-hex-2-enoyl-ACP:NAD+ oxidoreductase (A-specific) | NADH + H+ + 5-methyl-trans-hex-2-enoyl-ACP -> NAD + 5-methyl-hexanoyl-ACP | cytosol | 1.3.1.0 | DACSA_RS04675 | -
5-methyl-hexanoyl-ACP:malonyl-[acyl-carrier-protein] C-acyltransferase (decarboxylating) | Malonyl-acyl-carrierprotein- + 5-methyl-hexanoyl-ACP -> CO2 + ACP + 7-methyl-3-oxo-octanoyl-ACP | cytosol | 2.3.1.0 | DACSA_RS08320 and DACSA_RS08190 and DACSA_RS16170 | -
7-methyl-3-oxo-octanoyl-ACP:NADP+ oxidoreductase | NADPH + H+ + 7-methyl-3-oxo-octanoyl-ACP <-> NADP + 7-methyl-3-hydroxy-octanoyl-ACP | cytosol | 1.1.1.0 | DACSA_RS02925 and DACSA_RS01765 | -
7-methyl-3-hydroxy-octanoyl-ACP hydro-lyase | 7-methyl-3-hydroxy-octanoyl-ACP -> H2O + 7-methyl-trans-oct-2-enoyl-ACP | cytosol | 4.2.1.0 | - | -
7-methyl-trans-oct-2-enoyl-ACP:NAD+ oxidoreductase (A-specific) | NADH + H+ + 7-methyl-trans-oct-2-enoyl-ACP -> NAD + 7-methyl-octanoyl-ACP | cytosol | 1.3.1.0 | DACSA_RS04675 | -
7-methyl-octanoyl-ACP:malonyl-[acyl-carrier-protein] C-acyltransferase (decarboxylating) | Malonyl-acyl-carrierprotein- + 7-methyl-octanoyl-ACP -> CO2 + ACP + 9-methyl-3-oxo-decanoyl-ACP | cytosol | 2.3.1.0 | DACSA_RS08320 and DACSA_RS08190 and DACSA_RS16170 | -
9-methyl-3-oxo-decanoyl-ACP:NADP+ oxidoreductase | NADPH + H+ + 9-methyl-3-oxo-decanoyl-ACP <-> NADP + 9-methyl-3-hydroxy-decanoyl-ACP | cytosol | 1.1.1.0 | DACSA_RS02925 and DACSA_RS01765 | -
9-methyl-3-hydroxy-decanoyl-ACP hydro-lyase | 9-methyl-3-hydroxy-decanoyl-ACP -> H2O + 9-methyl-trans-dec-2-enoyl-ACP | cytosol | 4.2.1.0 | - | -
9-methyl-trans-dec-2-enoyl-ACP:NAD+ oxidoreductase (A-specific) | NADH + H+ + 9-methyl-trans-dec-2-enoyl-ACP -> NAD + 9-methyl-decanoyl-ACP | cytosol | 1.3.1.0 | DACSA_RS04675 | -
9-methyl-decanoyl-ACP:malonyl-[acyl-carrier-protein] C-acyltransferase (decarboxylating) | Malonyl-acyl-carrierprotein- + 9-methyl-decanoyl-ACP -> CO2 + ACP + 11-methyl-3-oxo-dodecanoyl-ACP | cytosol | 2.3.1.0 | DACSA_RS08320 and DACSA_RS08190 and DACSA_RS16170 | -
11-methyl-3-oxo-dodecanoyl-ACP:NADP+ oxidoreductase | NADPH + H+ + 11-methyl-3-oxo-dodecanoyl-ACP <-> NADP + 11-methyl-3-hydroxy-dodecanoyl-ACP | cytosol | 1.1.1.0 | DACSA_RS02925 and DACSA_RS01765 | -
11-methyl-3-hydroxy-dodecanoyl-ACP hydro-lyase | 11-methyl-3-hydroxy-dodecanoyl-ACP -> H2O + 11-methyl-trans-dodec-2-enoyl-ACP | cytosol | 4.2.1.0 | - | -
11-methyl-trans-dodec-2-enoyl-ACP:NAD+ oxidoreductase (A-specific) | NADH + H+ + 11-methyl-trans-dodec-2-enoyl-ACP -> NAD + 11-methyl-dodecanoyl-ACP | cytosol | 1.3.1.0 | DACSA_RS04675 | -
11-methyl-dodecanoyl-ACP:malonyl-[acyl-carrier-protein] C-acyltransferase (decarboxylating) | Malonyl-acyl-carrierprotein- + 11-methyl-dodecanoyl-ACP -> CO2 + ACP + 13-methyl-3-oxo-tetra-decanoyl-ACP | cytosol | 2.3.1.0 | DACSA_RS08320 and DACSA_RS08190 and DACSA_RS16170 | -
13-methyl-3-oxo-tetra-decanoyl-ACP:NADP+ oxidoreductase | NADPH + H+ + 13-methyl-3-oxo-tetra-decanoyl-ACP <-> NADP + 13-methyl-3-hydroxy-tetra-decanoyl-ACP | cytosol | 1.1.1.0 | DACSA_RS02925 and DACSA_RS01765 | -
13-methyl-3-hydroxy-tetra-decanoyl-ACP hydro-lyase | 13-methyl-3-hydroxy-tetra-decanoyl-ACP -> H2O + 13-methyl-trans-tetra-dec-2-enoyl-ACP | cytosol | 4.2.1.0 | - | -
13-methyl-trans-tetra-dec-2-enoyl-ACP:NAD+ oxidoreductase (A-specific) | NADH + H+ + 13-methyl-trans-tetra-dec-2-enoyl-ACP -> NAD + 13-methyl-tetra-decanoyl-ACP | cytosol | 1.3.1.0 | DACSA_RS04675 | -
13-methyl-tetra-decanoyl-ACP:malonyl-[acyl-carrier-protein] C-acyltransferase (decarboxylating) | Malonyl-acyl-carrierprotein- + 13-methyl-tetra-decanoyl-ACP -> CO2 + ACP + 15-methyl-3-oxo-hexa-decanoyl-ACP | cytosol | 2.3.1.0 | DACSA_RS08320 and DACSA_RS08190 and DACSA_RS16170 | -
15-methyl-3-oxo-hexa-decanoyl-ACP:NADP+ oxidoreductase | NADPH + H+ + 15-methyl-3-oxo-hexa-decanoyl-ACP <-> NADP + 15-methyl-3-hydroxy-hexa-decanoyl-ACP | cytosol | 1.1.1.0 | DACSA_RS02925 and DACSA_RS01765 | -
15-methyl-3-hydroxy-hexa-decanoyl-ACP hydro-lyase | 15-methyl-3-hydroxy-hexa-decanoyl-ACP -> H2O + 15-methyl-trans-hexa-dec-2-enoyl-ACP | cytosol | 4.2.1.0 | - | -
15-methyl-trans-hexa-dec-2-enoyl-ACP:NAD+ oxidoreductase (A-specific) | NADH + H+ + 15-methyl-trans-hexa-dec-2-enoyl-ACP -> NAD + 15-methyl-hexa-decanoyl-ACP | cytosol | 1.3.1.0 | DACSA_RS04675 | -
4-methyl-3-oxo-pentanoyl-ACP:NADP+ oxidoreductase | NADPH + H+ + 4-methyl-3-oxo-pentanoyl-ACP <-> NADP + 4-methyl-3-hydroxy-pentanoyl-ACP | cytosol | 1.1.1.0 | DACSA_RS02925 and DACSA_RS01765 | -
4-methyl-3-oxo-hexanoyl-ACP:NADP+ oxidoreductase | NADPH + H+ + 4-methyl-3-oxo-hexanoyl-ACP <-> NADP + 4-methyl-3-hydroxy-hexanoyl-ACP | cytosol | 1.1.1.0 | DACSA_RS02925 and DACSA_RS01765 | -
4-methyl-3-hydroxy-hexanoyl-ACP hydro-lyase | 4-methyl-3-hydroxy-hexanoyl-ACP -> H2O + 4-methyl-trans-hex-2-enoyl-ACP | cytosol | 4.2.1.0 | - | -
4-methyl-trans-hex-2-enoyl-ACP:NAD+ oxidoreductase (A-specific) | NADH + H+ + 4-methyl-trans-hex-2-enoyl-ACP -> NAD + 4-methyl-hexanoyl-ACP | cytosol | 1.3.1.0 | DACSA_RS04675 | -
4-methyl-hexanoyl-ACP:malonyl-[acyl-carrier-protein] C-acyltransferase (decarboxylating) | Malonyl-acyl-carrierprotein- + 4-methyl-hexanoyl-ACP -> CO2 + ACP + 6-methyl-3-oxo-octanoyl-ACP | cytosol | 2.3.1.0 | DACSA_RS08320 and DACSA_RS08190 and DACSA_RS16170 | -
6-methyl-3-oxo-octanoyl-ACP:NADP+ oxidoreductase | NADPH + H+ + 6-methyl-3-oxo-octanoyl-ACP <-> NADP + 6-methyl-3-hydroxy-octanoyl-ACP | cytosol | 1.1.1.0 | DACSA_RS02925 and DACSA_RS01765 | -
6-methyl-3-hydroxy-octanoyl-ACP hydro-lyase | 6-methyl-3-hydroxy-octanoyl-ACP -> H2O + 6-methyl-trans-oct-2-enoyl-ACP | cytosol | 4.2.1.0 | - | -
6-methyl-trans-oct-2-enoyl-ACP:NAD+ oxidoreductase (A-specific) | NADH + H+ + 6-methyl-trans-oct-2-enoyl-ACP -> NAD + 6-methyl-octanoyl-ACP | cytosol | 1.3.1.0 | DACSA_RS04675 | -
6-methyl-octanoyl-ACP:malonyl-[acyl-carrier-protein] C-acyltransferase (decarboxylating) | Malonyl-acyl-carrierprotein- + 6-methyl-octanoyl-ACP -> CO2 + ACP + 8-methyl-3-oxo-decanoyl-ACP | cytosol | 2.3.1.0 | DACSA_RS08320 and DACSA_RS08190 and DACSA_RS16170 | -
8-methyl-3-oxo-decanoyl-ACP:NADP+ oxidoreductase | NADPH + H+ + 8-methyl-3-oxo-decanoyl-ACP <-> NADP + 8-methyl-3-hydroxy-decanoyl-ACP | cytosol | 1.1.1.0 | DACSA_RS02925 and DACSA_RS01765 | -
8-methyl-3-hydroxy-decanoyl-ACP hydro-lyase | 8-methyl-3-hydroxy-decanoyl-ACP -> H2O + 8-methyl-trans-dec-2-enoyl-ACP | cytosol | 4.2.1.0 | - | -
8-methyl-trans-dec-2-enoyl-ACP:NAD+ oxidoreductase (A-specific) | NADH + H+ + 8-methyl-trans-dec-2-enoyl-ACP -> NAD + 8-methyl-decanoyl-ACP | cytosol | 1.3.1.0 | DACSA_RS04675 | -
8-methyl-decanoyl-ACP:malonyl-[acyl-carrier-protein] C-acyltransferase (decarboxylating) | Malonyl-acyl-carrierprotein- + 8-methyl-decanoyl-ACP -> CO2 + ACP + 10-methyl-3-oxo-dodecanoyl-ACP | cytosol | 2.3.1.0 | DACSA_RS08320 and DACSA_RS08190 and DACSA_RS16170 | -